Cholesterol metabolism in Clostridium bolteae 90A9
Subsystem of AGORA2 Clostridium bolteae 90A9, a genome-scale metabolic model of Clostridium bolteae 90A9, version 2.01. It holds 4 reactions and 4 genes.

1. Dimethylallyltranstransferase (DMATT), EC 2.5.1.1
   Dimethylallyl diphosphate + Isopentenyl diphosphate => Geranyl diphosphate + Diphosphate  (cytosol)
   Genes: unknown genes and HMPREF1085_RS12275 and unknown gene
   Rhea 22411; KEGG R01658; MetaNetX MNXR97512

2. Geranyltranstransferase (GRTT), EC 2.5.1.10
   Geranyl diphosphate + Isopentenyl diphosphate => Farnesyl diphosphate + Diphosphate  (cytosol)
   Genes: (HMPREF1085_RS12275 and unknown genes or HMPREF1085_RS12275
   Rhea 19364; KEGG R02003; MetaNetX MNXR99634

3. Farnesyltranstransferase (FRTT), EC 2.5.1.29
   Farnesyl diphosphate + Isopentenyl diphosphate => 2-trans,6-trans,10-trans-geranylgeranyl diphosphate(3-) + Diphosphate  (cytosol)
   Genes: HMPREF1085_RS02160
   MetaNetX MNXR55435

4. Farnesyltranstransferase (Trans, Trans, Cis-Geranylgeranyl Diphosphate-Generating) (FT), EC 2.5.1.-
   Farnesyl diphosphate + Isopentenyl diphosphate => Diphosphate + trans,trans,cis-Geranylgeranyl diphosphate  (cytosol)
   Genes: HMPREF1085_RS07005 or HMPREF1085_RS17125
   MetaNetX MNXR99666

Genes: HMPREF1085_RS12275, HMPREF1085_RS02160, HMPREF1085_RS07005, HMPREF1085_RS17125